A KEGG organism pathway
Organism: Chryseobacterium sp. POL2 (Prokaryotes > Bacteria > Bacteroidota > Chryseobacterium)
Projected from a reference pathway through KEGG orthologs, so not all of it need apply to this organism.
Only part of this genome's gene assignments is listed here.

[Reactions]
Daidzin => Daidzein. Daidzin + H2O <=> Daidzein + beta-D-Glucose (R13051, EC 3.2.1.21). Catalysed by beta-glucosidase: G6R40_11610.
Genistin => Genistein. Genistin + H2O <=> Genistein + beta-D-Glucose (R13052, EC 3.2.1.21). Catalysed by beta-glucosidase: G6R40_11610.
Isoquercitrin => Quercetin. Isoquercitrin + H2O <=> Quercetin + beta-D-Glucose (R13065, EC 3.2.1.21). Catalysed by beta-glucosidase: G6R40_11610.
Naringenin 7-O-beta-D-glucoside => Naringenin. Naringenin 7-O-beta-D-glucoside + H2O <=> Naringenin + beta-D-Glucose (R13081, EC 3.2.1.21). Catalysed by beta-glucosidase: G6R40_11610.

The pathway described above: Degradation of flavonoids - Chryseobacterium sp. POL2
KEGG pathway chrp00946
Class: Metabolism > Biosynthesis of other secondary metabolites
